Purine metabolism in an organism or community that the file does not name
Subsystem of bin36.mdl (vicru93/Community-scale-metabolic-modelling-in-AD), a genome-scale metabolic model of an organism or community that the file does not name. It holds 38 reactions and 37 genes.
The model file names no subsystems; reactions are grouped by the subsystem or pathway that their identifiers have in BiGG, VMH, KEGG or MetaCyc, so a group may be only a fragment of its pathway.

1. Adenine aminohydrolase (rxn00926_c0), EC 3.5.4.2
   H2O + H+ + Adenine → NH3 + HYXN  (cytosol)
   Genes: bin36.fa_assembly.RAST.CDS.394 and bin36.fa_assembly.RAST.CDS.394_mRNA
   Rhea 23689, 23691; KEGG R01244; MetaNetX MNXR95443

2. 2'-Deoxyguanosine 5'-monophosphate phosphohydrolase (rxn01445_c0), EC 3.1.3.5
   H2O + dGMP → Phosphate + Deoxyguanosine  (cytosol)
   Genes: (bin36.fa_assembly.RAST.CDS.1367_mRNA and bin36.fa_assembly.RAST.CDS.1367) or (bin36.fa_assembly.RAST.CDS.1316_mRNA and bin36.fa_assembly.RAST.CDS.1316)
   Rhea 29382; KEGG R01968; MetaNetX MNXR102038

3. 2'-Deoxyguanosine 5'-triphosphate:oxydized-thioredoxin 2'-oxidoreductase (rxn05234_c0), EC 1.17.4.2
   GTP + trdrd → H2O + dGTP + trdox  (cytosol)
   Genes: bin36.fa_assembly.RAST.CDS.1282_mRNA and bin36.fa_assembly.RAST.CDS.1282
   KEGG R02020; MetaNetX MNXR104073

4. ATP:dGDP phosphotransferase (rxn01353_c0), EC 2.7.4.6
   ATP + dGDP ⇌ ADP + dGTP  (cytosol)
   Genes: bin36.fa_assembly.RAST.CDS.795_mRNA and bin36.fa_assembly.RAST.CDS.795
   Rhea 27693, 27691; KEGG R01857; MetaNetX MNXR96118

5. ATP:GDP phosphotransferase (rxn00237_c0), EC 2.7.4.6
   ATP + GDP ⇌ ADP + GTP  (cytosol)
   Genes: bin36.fa_assembly.RAST.CDS.795_mRNA and bin36.fa_assembly.RAST.CDS.795
   Rhea 27689, 27687; KEGG R00330; MetaNetX MNXR96119

6. Adenosine 5'-monophosphate phosphohydrolase (rxn00132_c0), EC 3.1.3.5
   H2O + AMP → Phosphate + Adenosine  (cytosol)
   Genes: bin36.fa_assembly.RAST.CDS.1367_mRNA and bin36.fa_assembly.RAST.CDS.1367
   Rhea 29376, 29378; KEGG R00183; MetaNetX MNXR102037

7. ATP:adenosine 5'-phosphotransferase (rxn00134_c0), EC 2.7.1.20, 2.7.1.74
   ATP + Adenosine → ADP + AMP + H+  (cytosol)
   Rhea 20825, 20827; KEGG R00185; MetaNetX MNXR95456

8. 5-carboxyamino-1-(5-phospho-D-ribosyl)imidazole carboxymutase (rxn05115_c0), EC 5.4.99.18
   5-phosphoribosyl-5-carboxyaminoimidazole ⇌ 5'-Phosphoribosyl-4-carboxy-5-aminoimidazole  (cytosol)
   Genes: bin36.fa_assembly.RAST.CDS.1403
   Rhea 13194, 13196; KEGG R07405; MetaNetX MNXR95645

9. 1-(5-Phosphoribosyl)-5-amino-4-carboxyimidazole:L-aspartate ligase (ADP-forming) (rxn03147_c0), EC 6.3.2.6
   ATP + L-Aspartate + 5'-Phosphoribosyl-4-carboxy-5-aminoimidazole → ADP + Phosphate + H+ + SAICAR  (cytosol)
   Genes: bin36.fa_assembly.RAST.CDS.266_mRNA and bin36.fa_assembly.RAST.CDS.266
   Rhea 22631, 22629; KEGG R04591; MetaNetX MNXR108987, MNXR103158

10. 1-(5'-Phosphoribosyl)-5-amino-4-(N-succinocarboxamide)-imidazole AMP-lyase (rxn03136_c0), EC 4.3.2.2
   SAICAR ⇌ H+ + Fumarate + AICAR  (cytosol)
   Genes: bin36.fa_assembly.RAST.CDS.1285
   Rhea 23923; KEGG R04559; MetaNetX MNXR95494, MNXR108966

11. N6-(1,2-dicarboxyethyl)AMP AMP-lyase (fumarate-forming) (rxn00800_c0), EC 4.3.2.2
   Adenylosuccinate ⇌ AMP + Fumarate  (cytosol)
   Genes: bin36.fa_assembly.RAST.CDS.1285 or bin36.fa_assembly.RAST.CDS.1285
   Rhea 16856; KEGG R01083; MetaNetX MNXR95493, MNXR140008

12. 1-(5'-Phosphoribosyl)-5-amino-4-imidazolecarboxamide:pyrophosphate phosphoribosyltransferase (rxn03039_c0), EC 2.4.2.7
   PPi + H+ + AICAR ⇌ PRPP + 5-Amino-4-imidazolecarboxyamide  (cytosol)
   Genes: bin36.fa_assembly.RAST.CDS.1472_mRNA and bin36.fa_assembly.RAST.CDS.1472
   Rhea 31138; KEGG R04378; MetaNetX MNXR95483

13. AMP:diphosphate phospho-D-ribosyltransferase (rxn00139_c0), EC 2.4.2.8, 2.4.2.7
   PRPP + Adenine → PPi + AMP + H+  (cytosol)
   Genes: bin36.fa_assembly.RAST.CDS.1472_mRNA and bin36.fa_assembly.RAST.CDS.1472
   Rhea 16612; KEGG R00190; MetaNetX MNXR95482

14. 5-phosphoribosylamine:diphosphate phospho-alpha-D-ribosyltransferase (glutamate-amidating) (rxn00790_c0), EC 2.4.2.14
   H2O + L-Glutamine + PRPP → PPi + L-Glutamate + H+ + 5-Phosphoribosylamine  (cytosol)
   Genes: bin36.fa_assembly.RAST.CDS.770_mRNA and bin36.fa_assembly.RAST.CDS.770
   Rhea 14908; KEGG R01072; MetaNetX MNXR100287

15. 5-Phospho-D-ribosylamine:glycine ligase (ADP-forming) (rxn02895_c0), EC 6.3.4.13
   ATP + Glycine + 5-Phosphoribosylamine → ADP + Phosphate + H+ + GAR  (cytosol)
   Genes: bin36.fa_assembly.RAST.CDS.1359_mRNA and bin36.fa_assembly.RAST.CDS.1359
   Rhea 17456; KEGG R04144; MetaNetX MNXR103139

16. 5-formaminoimidazole-4-carboxamide-1-beta-D-ribofuranosyl 5'-monophosphate synthetase (rxn04784_c0), EC 6.3.4.-, 6.3.4.23
   ATP + Formate + AICAR → ADP + Phosphate + FAICAR  (cytosol)
   Genes: bin36.fa_assembly.RAST.CDS.60
   Rhea 24839; KEGG R06975; MetaNetX MNXR95640

17. IMP 1,2-hydrolase (decyclizing) (rxn00832_c0), EC 3.5.4.10, 2.1.2.3
   H2O + IMP ⇌ FAICAR  (cytosol)
   Genes: bin36.fa_assembly.RAST.CDS.508
   Rhea 18448; KEGG R01127; MetaNetX MNXR100783

18. ATP:IDP phosphotransferase (rxn00515_c0), EC 2.7.4.6
   ATP + IDP ⇌ ADP + ITP  (cytosol)
   Genes: bin36.fa_assembly.RAST.CDS.795_mRNA and bin36.fa_assembly.RAST.CDS.795
   Rhea 30350; KEGG R00722; MetaNetX MNXR101941

19. ADPribose ribophosphohydrolase (rxn00775_c0), EC 3.6.1.21, 3.6.1.53, 3.6.1.13, 3.6.1.-
   H2O + ADPribose → AMP + 2 H+ + ribose-5-phosphate  (cytosol)
   Genes: bin36.fa_assembly.RAST.CDS.1476 and bin36.fa_assembly.RAST.CDS.1476_mRNA
   Rhea 10415, 10413; KEGG R01054; MetaNetX MNXR106807

20. ATP diphosphate-lyase (cyclizing; 3',5'-cyclic-AMP-forming) (rxn00065_c0), EC 4.6.1.1
   ATP → PPi + H+ + cAMP  (cytosol)
   Genes: bin36.fa_assembly.RAST.CDS.1206_mRNA and bin36.fa_assembly.RAST.CDS.1206
   Rhea 15390, 15392; KEGG R00089; MetaNetX MNXR95444

21. Adenosine 3',5'-phosphate 5'-nucleotidohydrolase (rxn00140_c0), EC 3.1.4.53, 3.1.4.17
   H2O + cAMP ⇌ AMP + H+  (cytosol)
   Genes: bin36.fa_assembly.RAST.CDS.272_mRNA and bin36.fa_assembly.RAST.CDS.272
   Rhea 25278, 25280; KEGG R00191; MetaNetX MNXR95886

22. 5'-Phosphoribosylformylglycinamide:L-glutamine amido-ligase (ADP-forming) (rxn03084_c0), EC 6.3.5.3
   H2O + ATP + L-Glutamine + N-Formyl-GAR → ADP + Phosphate + L-Glutamate + H+ + 5'-Phosphoribosylformylglycinamidine  (cytosol)
   Genes: bin36.fa_assembly.RAST.CDS.1440_mRNA and bin36.fa_assembly.RAST.CDS.1440
   Rhea 17132; KEGG R04463; MetaNetX MNXR139278, MNXR108904

23. 2-(Formamido)-N1-(5-phosphoribosyl)acetamidine cyclo-ligase (ADP-forming) (rxn02937_c0), EC 6.3.3.1
   ATP + 5'-Phosphoribosylformylglycinamidine → ADP + Phosphate + H+ + AIR  (cytosol)
   Genes: bin36.fa_assembly.RAST.CDS.984 and bin36.fa_assembly.RAST.CDS.984_mRNA
   Rhea 23035, 23033; KEGG R04208; MetaNetX MNXR139261, MNXR108734

24. 2'-Deoxyadenosine 5'-monophosphate phosphohydrolase (rxn01507_c0), EC 3.1.3.5
   H2O + dAMP → Phosphate + Deoxyadenosine  (cytosol)
   Genes: (bin36.fa_assembly.RAST.CDS.1367_mRNA and bin36.fa_assembly.RAST.CDS.1367) or (bin36.fa_assembly.RAST.CDS.1316_mRNA and bin36.fa_assembly.RAST.CDS.1316)
   Rhea 29374; KEGG R02088; MetaNetX MNXR102036

25. ATP:dIDP phosphotransferase (rxn02517_c0), EC 2.7.4.6
   ATP + dIDP ⇌ ADP + dITP  (cytosol)
   Genes: bin36.fa_assembly.RAST.CDS.795_mRNA and bin36.fa_assembly.RAST.CDS.795
   Rhea 30942; KEGG R03530; MetaNetX MNXR101934

26. 2'-Deoxyadenosine 5'-triphosphate:oxydized-thioredoxin 2'-oxidoreductase (rxn05232_c0), EC 1.17.4.2
   ATP + trdrd → H2O + dATP + trdox  (cytosol)
   Genes: bin36.fa_assembly.RAST.CDS.1282_mRNA and bin36.fa_assembly.RAST.CDS.1282
   KEGG R02014; MetaNetX MNXR104070

27. ATP:dADP phosphotransferase (rxn00839_c0), EC 2.7.4.6
   ATP + dADP ⇌ ADP + dATP  (cytosol)
   Genes: bin36.fa_assembly.RAST.CDS.795_mRNA and bin36.fa_assembly.RAST.CDS.795
   Rhea 27675, 27677; KEGG R01137; MetaNetX MNXR101940

28. rxn04457 (rxn04457_c0)
   5-Hydroxy-2-oxo-4-ureido-2,5-dihydro-1H-imidazole-5-carboxylate → CO2 + (R)-Allantoin  (cytosol)
   KEGG R06605; MetaNetX MNXR110387

29. ATP hydrolysis (rxn00062_c0), EC 3.6.3.28, 3.6.3.5, 3.6.3.21, 3.6.3.54, 3.6.4.13, 3.6.3.22, 3.6.3.44, 3.6.3.30, 3.6.3.37, 3.6.4.1, 3.6.3.47, 3.6.4.2, 3.6.3.48, 3.6.3.19, 3.6.3.1, 3.6.3.15, 3.6.3.51, 3.6.3.53, 3.6.3.4, 3.6.3.41, 3.6.3.24, 3.6.3.34, 3.6.3.26, 3.6.3.36, 3.6.1.8, 3.6.3.50, 3.6.3.12, 3.6.4.6, 3.6.1.15, 3.6.3.17, 3.6.3.38, 3.6.3.42, 3.6.3.52, 3.6.4.12, 3.6.3.23, 3.6.3.11, 3.6.3.49, 3.6.4.10, 3.6.4.9, 3.6.4.8, 3.6.3.31, 3.6.3.10, 3.6.3.32, 3.6.4.5, 3.6.3.35, 3.6.3.8, 3.6.3.46, 3.6.3.25, 3.6.4.4, 3.6.3.39, 3.6.3.6, 3.6.3.20, 3.6.3.14, 3.6.1.3, 3.6.3.18, 3.6.3.33, 3.6.1.5, 3.6.3.55, 3.6.4.7, 3.6.4.11, 3.6.4.3, 3.6.3.9, 3.6.3.3, 3.6.3.16, 3.6.3.7, 3.6.3.2, 3.6.3.43, 3.6.3.40, 3.6.3.29, 3.6.3.27
   ATP + H2O → ADP + Phosphate + H+  (cytosol)
   Rhea 20855, 14676; KEGG R00086, R10531; MetaNetX MNXR115584, MNXR139991

30. Guanosine 5'-monophosphate phosphohydrolase (rxn00913_c0), EC 3.1.3.5
   H2O + GMP → Phosphate + Guanosine  (cytosol)
   Genes: (bin36.fa_assembly.RAST.CDS.1367_mRNA and bin36.fa_assembly.RAST.CDS.1367) or (bin36.fa_assembly.RAST.CDS.1316_mRNA and bin36.fa_assembly.RAST.CDS.1316)
   Rhea 27715, 27717; KEGG R01227; MetaNetX MNXR100381

31. ATP:guanosine 5'-phosphotransferase (rxn00914_c0), EC 2.7.1.73
   ATP + Guanosine → ADP + H+ + GMP  (cytosol)
   Genes: bin36.fa_assembly.RAST.CDS.1275
   Rhea 27713, 27711; KEGG R01228; MetaNetX MNXR100432

32. ATP:GMP phosphotransferase (rxn00239_c0), EC 2.7.4.8
   ATP + H+ + GMP → ADP + GDP  (cytosol)
   Rhea 20783; KEGG R00332; MetaNetX MNXR100144

33. Xanthosine-5'-phosphate:L-glutamine amido-ligase (AMP-forming) (rxn00917_c0), EC 6.3.5.2
   H2O + ATP + L-Glutamine + XMP → PPi + AMP + L-Glutamate + 3 H+ + GMP  (cytosol)
   Genes: bin36.fa_assembly.RAST.CDS.1118 or bin36.fa_assembly.RAST.CDS.1118
   Rhea 11683, 11681; KEGG R01231; MetaNetX MNXR138486, MNXR100384

34. IMP:L-aspartate ligase (GDP-forming) (rxn00838_c0), EC 6.3.4.4
   GTP + L-Aspartate + IMP → Phosphate + GDP + 2 H+ + Adenylosuccinate  (cytosol)
   Genes: bin36.fa_assembly.RAST.CDS.253 and bin36.fa_assembly.RAST.CDS.253_mRNA
   Rhea 15756, 15754; KEGG R01135; MetaNetX MNXR140004, MNXR95495

35. Inosine 5'-monophosphate phosphohydrolase (rxn00831_c0), EC 3.1.3.5, 3.1.3.99
   H2O + IMP → Phosphate + Inosine  (cytosol)
   Genes: (bin36.fa_assembly.RAST.CDS.1367_mRNA and bin36.fa_assembly.RAST.CDS.1367) or (bin36.fa_assembly.RAST.CDS.1316_mRNA and bin36.fa_assembly.RAST.CDS.1316)
   Rhea 27719, 27721; KEGG R01126; MetaNetX MNXR102030

36. ATP:inosine 5'-phosphotransferase (rxn00835_c0), EC 2.7.1.73
   ATP + Inosine → ADP + H+ + IMP  (cytosol)
   Genes: bin36.fa_assembly.RAST.CDS.1275
   Rhea 21143, 21141; KEGG R01131; MetaNetX MNXR100845

37. IMP:NAD+ oxidoreductase (rxn00834_c0), EC 1.1.1.205
   H2O + NAD + IMP ⇌ NADH + H+ + XMP  (cytosol)
   Genes: bin36.fa_assembly.RAST.CDS.592
   Rhea 11711; KEGG R01130; MetaNetX MNXR138530, MNXR100830

38. Xanthosine 5'-phosphate phosphohydrolase (rxn01961_c0), EC 3.1.3.5
   H2O + XMP → Phosphate + Xanthosine  (cytosol)
   Genes: (bin36.fa_assembly.RAST.CDS.1367_mRNA and bin36.fa_assembly.RAST.CDS.1367) or (bin36.fa_assembly.RAST.CDS.1316_mRNA and bin36.fa_assembly.RAST.CDS.1316)
   Rhea 28533, 28531; KEGG R02719; MetaNetX MNXR102029, MNXR138658